A KEGG organism pathway
Organism: Burkholderia sp. HB1 (Prokaryotes > Bacteria > Betaproteobacteria > Burkholderia) (part 11 of 11)
Projected from a reference pathway through KEGG orthologs, so not all of it need apply to this organism.

Further reactions:
* UDP-N-acetylmuramoyl-L-alanine <=> UDP-N-acetylmuramate. ATP + UDP-N-acetylmuramate + L-Alanine <=> ADP + Orthophosphate + UDP-N-acetylmuramoyl-L-alanine (R03193, EC 6.3.2.8). Catalysed by UDP-N-acetylmuramate--alanine ligase: murC (AC233_15785).
* 4-Trimethylammoniobutanal <=> 4-Trimethylammoniobutanoate. 4-Trimethylammoniobutanal + NAD+ + H2O <=> 4-Trimethylammoniobutanoate + NADH + H+ (R03283, EC 1.2.1.3). Catalysed by aldehyde dehydrogenase (NAD+): AC233_04160, AC233_08555, AC233_09055, AC233_23795, AC233_24115, AC233_24370.
* 3-Hydroxyphenylacetate <=> 3,4-Dihydroxyphenylacetate. 3-Hydroxyphenylacetate + Oxygen + NADH + H+ <=> 3,4-Dihydroxyphenylacetate + NAD+ + H2O (R03299, EC 1.14.14.9). Catalysed by flavin reductase (NADH): AC233_26780.
* 2-Carboxy-2,5-dihydro-5-oxofuran-2-acetate <=> 3-Carboxy-cis,cis-muconate (R03307, EC 5.5.1.2). Catalysed by 3-carboxy-cis,cis-muconate cycloisomerase: AC233_28005.
* 3-Carboxy-cis,cis-muconate <=> 3,4-Dihydroxybenzoate. 3,4-Dihydroxybenzoate + Oxygen <=> 3-Carboxy-cis,cis-muconate (R01631, EC 1.13.11.3). Catalysed by protocatechuate 3,4-dioxygenase, alpha subunit: AC233_24880; protocatechuate 3,4-dioxygenase, beta subunit: AC233_24875.
* (R)-3-(4-Hydroxyphenyl)lactate <=> 3-(4-Hydroxyphenyl)pyruvate. (R)-3-(4-Hydroxyphenyl)lactate + NAD+ <=> 3-(4-Hydroxyphenyl)pyruvate + NADH + H+ (R03337, EC 1.1.1.237). Catalysed by hydroxycarboxylate dehydrogenase B: AC233_20755.
* (R)-3-(4-Hydroxyphenyl)lactate <=> 3-(4-Hydroxyphenyl)pyruvate. (R)-3-(4-Hydroxyphenyl)lactate + NADP+ <=> 3-(4-Hydroxyphenyl)pyruvate + NADPH + H+ (R03339, EC 1.1.1.237). Catalysed by hydroxycarboxylate dehydrogenase B: AC233_20755.
* 2-Carboxy-2,5-dihydro-5-oxofuran-2-acetate <=> 2-Oxo-2,3-dihydrofuran-5-acetate. 2-Carboxy-2,5-dihydro-5-oxofuran-2-acetate <=> 2-Oxo-2,3-dihydrofuran-5-acetate + CO2 (R03470, EC 4.1.1.44). Catalysed by 4-carboxymuconolactone decarboxylase: AC233_04815, AC233_07435, AC233_20915, AC233_21690, AC233_28015.
* 3'-AMP <=> Adenosine. 3'-AMP + H2O <=> Adenosine + Orthophosphate (R01562, EC 3.1.3.6). Catalysed by 5'/3'-nucleotidase: AC233_07525.
* 3'-UMP <=> Uridine. 3'-UMP + H2O <=> Uridine + Orthophosphate (R01877, EC 3.1.3.6). Catalysed by 5'/3'-nucleotidase: AC233_07525.
* Carbamate <=> Carbamoyl phosphate. ATP + Carbamate <=> ADP + Carbamoyl phosphate (R01395, EC 2.7.2.2, 6.3.5.5). Catalysed by carbamate kinase: AC233_31515; carbamoyl-phosphate synthase large subunit: carB; carbamoyl-phosphate synthase small subunit: AC233_12845.
* Hydrogen selenide <=> Selenophosphoric acid. ATP + Hydrogen selenide + H2O <=> AMP + Selenophosphoric acid + Orthophosphate (R03595, EC 2.7.9.3). Catalysed by selenide, water dikinase: AC233_24590.
* Glutaminyl-tRNA <=> L-Glutamine. ATP + L-Glutamine + tRNA(Gln) <=> AMP + Diphosphate + Glutaminyl-tRNA (R03652, EC 6.1.1.18). Catalysed by glutaminyl-tRNA synthetase: AC233_12675.
* 2-Dehydro-3-deoxy-L-fuconate <=> L-Fuconate. L-Fuconate <=> 2-Dehydro-3-deoxy-L-fuconate + H2O (R03688, EC 4.2.1.68). Catalysed by L-fuconate dehydratase: AC233_11975.
* Phylloquinone <=> Phylloquinol. Phylloquinone + NADH + H+ <=> Phylloquinol + NAD+ (R03816, EC 1.6.5.2). Catalysed by NAD(P)H dehydrogenase (quinone): AC233_23595; NAD(P)H dehydrogenase (quinone): AC233_12470.
* Glutaminyl-tRNA <=> L-Glutamyl-tRNA(Gln). Glutaminyl-tRNA + L-Glutamate + Orthophosphate + ADP <=> L-Glutamyl-tRNA(Gln) + L-Glutamine + ATP + H2O (R03905, EC 6.3.5.7). Catalysed by aspartyl-tRNA(Asn)/glutamyl-tRNA(Gln) amidotransferase subunit A: AC233_00580, AC233_09540, AC233_13655, AC233_32755; aspartyl-tRNA(Asn)/glutamyl-tRNA(Gln) amidotransferase subunit B: gatB (AC233_00585); aspartyl-tRNA(Asn)/glutamyl-tRNA(Gln) amidotransferase subunit C: AC233_00575.
* 3'-CMP <=> Cytidine. 3'-CMP + H2O <=> Cytidine + Orthophosphate (R02370, EC 3.1.3.6). Catalysed by 5'/3'-nucleotidase: AC233_07525.
* 3-Hydroxyisovaleryl-CoA <=> 3-Methylcrotonyl-CoA. 3-Hydroxyisovaleryl-CoA <=> 3-Methylcrotonyl-CoA + H2O (R04137, EC 4.2.1.17). Catalysed by enoyl-CoA hydratase: AC233_15895.
* 2-Aminoethylphosphonate <=> Phosphonoacetaldehyde. 2-Aminoethylphosphonate + Pyruvate <=> Phosphonoacetaldehyde + L-Alanine (R04152, EC 2.6.1.37). Catalysed by 2-aminoethylphosphonate-pyruvate transaminase: AC233_08585, AC233_24000.
* (2S,3S)-3-Hydroxy-2-methylbutanoyl-CoA <=> 2-Methylbut-2-enoyl-CoA. (2S,3S)-3-Hydroxy-2-methylbutanoyl-CoA <=> 2-Methylbut-2-enoyl-CoA + H2O (R04204, EC 4.2.1.17). Catalysed by enoyl-CoA hydratase: AC233_15895.
* 2-Methylbut-2-enoyl-CoA <=> (S)-2-Methylbutanoyl-CoA. (S)-2-Methylbutanoyl-CoA + Acceptor <=> 2-Methylbut-2-enoyl-CoA + Reduced acceptor (R03172, EC 1.3.8.1, 1.3.8.7). Catalysed by butyryl-CoA dehydrogenase: AC233_01155; acyl-CoA dehydrogenase: AC233_05495.
* 2-Pyrone-4,6-dicarboxylate <=> (1E)-4-Oxobut-1-ene-1,2,4-tricarboxylate. 2-Pyrone-4,6-dicarboxylate + H2O <=> (1E)-4-Oxobut-1-ene-1,2,4-tricarboxylate (R04277, EC 3.1.1.57). Catalysed by 2-pyrone-4,6-dicarboxylate lactonase: AC233_29335.
* (1E)-4-Oxobut-1-ene-1,2,4-tricarboxylate <=> (1E,3E)-4-Hydroxybuta-1,3-diene-1,2,4-tricarboxylate (R07839, EC 5.3.2.8). Catalysed by 4-oxalomesaconate tautomerase: AC233_29265.
* O-1-Alk-1-enyl-2-acyl-sn-glycero-3-phosphoethanolamine <=> 1-Alkenyl-2-acylglycerol. O-1-Alk-1-enyl-2-acyl-sn-glycero-3-phosphoethanolamine + H2O <=> 1-Alkenyl-2-acylglycerol + Ethanolamine phosphate (R07381, EC 3.1.4.3). Catalysed by phospholipase C: AC233_12280, AC233_26495, AC233_27155, AC233_29305, AC233_33355.
* O-1-Alk-1-enyl-2-acyl-sn-glycero-3-phosphoethanolamine <=> 2-Acyl-1-(1-alkenyl)-sn-glycero-3-phosphate. O-1-Alk-1-enyl-2-acyl-sn-glycero-3-phosphoethanolamine + H2O <=> 2-Acyl-1-(1-alkenyl)-sn-glycero-3-phosphate + Ethanolamine (R07385, EC 3.1.4.4). Catalysed by phospholipase D1/2: AC233_34115.
* 4-Carboxy-4-hydroxy-2-oxoadipate <=> (1E)-4-Oxobut-1-ene-1,2,4-tricarboxylate. 4-Carboxy-4-hydroxy-2-oxoadipate <=> (1E)-4-Oxobut-1-ene-1,2,4-tricarboxylate + H2O (R04478, EC 4.2.1.83). Catalysed by 4-oxalmesaconate hydratase: AC233_22910, AC233_32525, AC233_32600.
* 3-(3-Hydroxyphenyl)propanoic acid <=> 3-(2,3-Dihydroxyphenyl)propanoate. 3-(3-Hydroxyphenyl)propanoic acid + Oxygen + NADH + H+ <=> 3-(2,3-Dihydroxyphenyl)propanoate + H2O + NAD+ (R06786, EC 1.14.13.127). Catalysed by 3-(3-hydroxy-phenyl)propionate hydroxylase: AC233_20465, AC233_26985.
* Phenylpropanoate <=> cis-3-(Carboxy-ethyl)-3,5-cyclo-hexadiene-1,2-diol. Phenylpropanoate + Oxygen + NADH + H+ <=> cis-3-(Carboxy-ethyl)-3,5-cyclo-hexadiene-1,2-diol + NAD+ (R06782, EC 1.14.12.19). Catalysed by 3-phenylpropionate/trans-cinnamate dioxygenase ferredoxin reductase component: AC233_26425; 3-phenylpropionate/trans-cinnamate dioxygenase ferredoxin component: AC233_26365.
* 5-Hydroxyindoleacetaldehyde <=> 5-Hydroxyindoleacetate. 5-Hydroxyindoleacetaldehyde + NAD+ + H2O <=> 5-Hydroxyindoleacetate + H+ + NADH (R04903, EC 1.2.1.3). Catalysed by aldehyde dehydrogenase (NAD+): AC233_04160, AC233_08555, AC233_09055, AC233_23795, AC233_24115, AC233_24370.
* L-Selenocystathionine <=> Selenohomocysteine. L-Selenocystathionine + H2O <=> Selenohomocysteine + Ammonia + Pyruvate (R04941, EC 4.4.1.13). Catalysed by cysteine-S-conjugate beta-lyase: AC233_07610.
* Selenohomocysteine <=> L-Selenomethionine. Selenohomocysteine + 5-Methyltetrahydropteroyltri-L-glutamate <=> L-Selenomethionine + Tetrahydropteroyltri-L-glutamate (R09365, EC 2.1.1.13). Catalysed by 5-methyltetrahydrofolate--homocysteine methyltransferase: AC233_01235.
* L-Selenomethionine <=> Selenomethionyl-tRNA(Met). ATP + L-Selenomethionine + tRNA(Met) <=> AMP + Diphosphate + Selenomethionyl-tRNA(Met) (R04773, EC 6.1.1.10). Catalysed by methionyl-tRNA synthetase: AC233_03820.
* Guanosine 3'-phosphate <=> Guanosine. Guanosine 3'-phosphate + H2O <=> Guanosine + Orthophosphate (R02148, EC 3.1.3.6). Catalysed by 5'/3'-nucleotidase: AC233_07525.
* Ethanol <=> Acetaldehyde. Ethanol + 2 Ferricytochrome c <=> 2 Ferrocytochrome c + Acetaldehyde + 2 H+ (R05198, EC 1.1.2.8). Catalysed by alcohol dehydrogenase (cytochrome c): AC233_27460.
* trans-3-Chloroacrylic acid <=> trans-3-Chloroallyl aldehyde. trans-3-Chloroallyl aldehyde + H2O <=> trans-3-Chloroacrylic acid + 2 H+ (R05237, EC 1.2.1.3). Catalysed by aldehyde dehydrogenase (NAD+): AC233_04160, AC233_08555, AC233_09055, AC233_23795, AC233_24115, AC233_24370.
* trans-3-Chloroallyl aldehyde <=> trans-3-Chloro-2-propene-1-ol. trans-3-Chloro-2-propene-1-ol + NAD+ <=> trans-3-Chloroallyl aldehyde + NADH + H+ (R05233, EC 1.1.1.1). Catalysed by S-(hydroxymethyl)glutathione dehydrogenase / alcohol dehydrogenase: AC233_14760; alcohol dehydrogenase, propanol-preferring: AC233_29370, AC233_31300, AC233_31505.
* cis-3-Chloroacrylic acid <=> cis-3-Chloroallyl aldehyde. cis-3-Chloroallyl aldehyde + H2O <=> cis-3-Chloroacrylic acid + 2 H+ (R05238, EC 1.2.1.3). Catalysed by aldehyde dehydrogenase (NAD+): AC233_04160, AC233_08555, AC233_09055, AC233_23795, AC233_24115, AC233_24370.
* cis-3-Chloroallyl aldehyde <=> cis-3-Chloro-2-propene-1-ol. cis-3-Chloro-2-propene-1-ol + NAD+ <=> cis-3-Chloroallyl aldehyde + NADH + H+ (R05234, EC 1.1.1.1). Catalysed by S-(hydroxymethyl)glutathione dehydrogenase / alcohol dehydrogenase: AC233_14760; alcohol dehydrogenase, propanol-preferring: AC233_29370, AC233_31300, AC233_31505.
* Chloroacetic acid <=> Chloroacetaldehyde. Chloroacetaldehyde + NAD+ + H2O <=> Chloroacetic acid + NADH + H+ (R05286, EC 1.2.1.3). Catalysed by aldehyde dehydrogenase (NAD+): AC233_04160, AC233_08555, AC233_09055, AC233_23795, AC233_24115, AC233_24370.
* Chloroacetaldehyde <=> 2-Chloroethanol. 2-Chloroethanol + 2 Ferricytochrome c <=> Chloroacetaldehyde + 2 Ferrocytochrome c + 2 H+ (R05285, EC 1.1.2.8). Catalysed by alcohol dehydrogenase (cytochrome c): AC233_27460.
* Chloroacetic acid <=> Glycolate. Chloroacetic acid + H2O <=> Glycolate + Hydrochloric acid (R05287, EC 3.8.1.2, 3.8.1.3). Catalysed by 2-haloacid dehalogenase: AC233_10065, AC233_16040, AC233_22670, AC233_24365; haloacetate dehalogenase: AC233_01055, AC233_03090.
* 2-Chloromaleylacetate <=> 2-Maleylacetate. 2-Chloromaleylacetate + NADH <=> 2-Maleylacetate + NAD+ + Cl- (R05355, EC 1.3.1.32). Catalysed by maleylacetate reductase: AC233_06835, AC233_32380.
* Fluorene <=> Fluoren-9-ol. Fluorene + Oxygen + NADH + H+ <=> Fluoren-9-ol + NAD+ + H2O (R05422, EC 1.14.12.12). Catalysed by naphthalene 1,2-dioxygenase ferredoxin component: AC233_10895; naphthalene 1,2-dioxygenase subunit alpha: AC233_10850, AC233_11010; naphthalene 1,2-dioxygenase ferredoxin reductase component: AC233_10920.
* cis-2-Chloro-4-carboxymethylenebut-2-en-1,4-olide <=> 2-Chloromaleylacetate. cis-2-Chloro-4-carboxymethylenebut-2-en-1,4-olide + H2O <=> 2-Chloromaleylacetate (R05511, EC 3.1.1.45). Catalysed by carboxymethylenebutenolidase: AC233_00845, AC233_09725, AC233_10660, AC233_25190, AC233_26675.
* 4-Chlorocatechol <=> 5-Chloro-2-hydroxymuconic semialdehyde. 4-Chlorocatechol + Oxygen <=> 5-Chloro-2-hydroxymuconic semialdehyde (R05406, EC 1.13.11.2). Catalysed by catechol 2,3-dioxygenase: AC233_11205.
* D-Arabitol <=> D-Xylulose. D-Arabitol + NAD+ <=> D-Xylulose + NADH + H+ (R05604, EC 1.1.1.11). Catalysed by D-arabinitol 4-dehydrogenase: AC233_14695.
* D-Galactarate <=> 5-Dehydro-4-deoxy-D-glucarate. D-Galactarate <=> 5-Dehydro-4-deoxy-D-glucarate + H2O (R05608, EC 4.2.1.42). Catalysed by galactarate dehydratase: garD (AC233_30390).
* Cobalt-precorrin 3 <=> Cobalt-precorrin 4. Cobalt-precorrin 3 + S-Adenosyl-L-methionine <=> Cobalt-precorrin 4 + S-Adenosyl-L-homocysteine (R05809, EC 2.1.1.131). Catalysed by cobalt-precorrin 5A hydrolase / cobalt-factor III methyltransferase / precorrin-3B C17-methyltransferase: AC233_20440.
* L-Allothreonine <=> Glycine. L-Allothreonine <=> Glycine + Acetaldehyde (R06171, EC 4.1.2.48). Catalysed by threonine aldolase: AC233_12640, AC233_23880.
* (R,R)-Tartaric acid <=> 2-Hydroxy-3-oxosuccinate. (R,R)-Tartaric acid + NAD+ <=> 2-Hydroxy-3-oxosuccinate + NADH + H+ (R06180, EC 1.1.1.93). Catalysed by tartrate dehydrogenase/decarboxylase / D-malate dehydrogenase: AC233_23760, AC233_24400.
* Anthracene <=> Anthracene-cis-1,2-dihydrodiol. Anthracene + Oxygen + NADH + H+ <=> Anthracene-cis-1,2-dihydrodiol + NAD+ (R07704, EC 1.14.12.12). Catalysed by naphthalene 1,2-dioxygenase ferredoxin component: AC233_10895; naphthalene 1,2-dioxygenase subunit alpha: AC233_10850, AC233_11010; naphthalene 1,2-dioxygenase ferredoxin reductase component: AC233_10920.
* 2-Fluorobenzoate <=> 2-Fluorocyclohexadiene-cis,cis-1,2-diol-1-carboxylate. 2-Fluorobenzoate + NADH + H+ + Oxygen <=> 2-Fluorocyclohexadiene-cis,cis-1,2-diol-1-carboxylate + NAD+ (R08100, EC 1.14.12.10). Catalysed by benzoate/toluate 1,2-dioxygenase subunit alpha: AC233_11090; benzoate/toluate 1,2-dioxygenase subunit beta: AC233_11085.
* 3-Fluorobenzoate <=> 5-Fluorocyclohexadiene-cis,cis-1,2-diol-1-carboxylate. 3-Fluorobenzoate + NADH + H+ + Oxygen <=> 5-Fluorocyclohexadiene-cis,cis-1,2-diol-1-carboxylate + NAD+ (R08109, EC 1.14.12.10). Catalysed by benzoate/toluate 1,2-dioxygenase subunit alpha: AC233_11090; benzoate/toluate 1,2-dioxygenase subunit beta: AC233_11085.
* 5-Fluorocyclohexadiene-cis,cis-1,2-diol-1-carboxylate <=> 4-Fluorocatechol. 5-Fluorocyclohexadiene-cis,cis-1,2-diol-1-carboxylate + NAD+ <=> 4-Fluorocatechol + NADH + CO2 + H+ (R08112, EC 1.3.1.25). Catalysed by dihydroxycyclohexadiene carboxylate dehydrogenase: AC233_11160.
* 4-Fluorocatechol <=> 3-Fluoro-cis,cis-muconate. 4-Fluorocatechol + Oxygen <=> 3-Fluoro-cis,cis-muconate (R08115, EC 1.13.11.1). Catalysed by catechol 1,2-dioxygenase: AC233_26805.
* 3-Fluoro-cis,cis-muconate <=> 4-Fluoromuconolactone (R08116, EC 5.5.1.1). Catalysed by muconate cycloisomerase: AC233_26795.
* 4-Fluoromuconolactone <=> 2-Maleylacetate. 4-Fluoromuconolactone + H2O <=> 2-Maleylacetate + Hydrofluoric acid (R08121, EC 3.1.1.45). Catalysed by carboxymethylenebutenolidase: AC233_00845, AC233_09725, AC233_10660, AC233_25190, AC233_26675.
* 4-Fluorobenzoate <=> 4-Fluorocyclohexadiene-cis,cis-1,2-diol-1-carboxylate. 4-Fluorobenzoate + NADH + H+ + Oxygen <=> 4-Fluorocyclohexadiene-cis,cis-1,2-diol-1-carboxylate + NAD+ (R08110, EC 1.14.12.10). Catalysed by benzoate/toluate 1,2-dioxygenase subunit alpha: AC233_11090; benzoate/toluate 1,2-dioxygenase subunit beta: AC233_11085.
* 4-Fluorocyclohexadiene-cis,cis-1,2-diol-1-carboxylate <=> 4-Fluorocatechol. 4-Fluorocyclohexadiene-cis,cis-1,2-diol-1-carboxylate + NAD+ <=> 4-Fluorocatechol + NADH + CO2 + H+ (R08113, EC 1.3.1.25). Catalysed by dihydroxycyclohexadiene carboxylate dehydrogenase: AC233_11160.
* FADH2 <=> FAD. FADH2 + NAD+ <=> FAD + NADH + H+ (R09748, EC 1.5.1.36). Catalysed by flavin reductase (NADH): AC233_26780.
* Reduced riboflavin <=> Riboflavin. Reduced riboflavin + NAD+ <=> Riboflavin + NADH + H+ (R09750, EC 1.5.1.36). Catalysed by flavin reductase (NADH): AC233_26780.
* 1D-chiro-Inositol <=> 1-Keto-D-chiro-inositol. 1D-chiro-Inositol + NAD+ <=> 1-Keto-D-chiro-inositol + NADH + H+ (R09951, EC 1.1.1.369). Catalysed by myo-inositol 2-dehydrogenase / D-chiro-inositol 1-dehydrogenase: AC233_12555, AC233_12560, AC233_32360.
* Linamarin <=> Acetone cyanohydrin. Linamarin + H2O <=> Acetone cyanohydrin + beta-D-Glucose (R10040, EC 3.2.1.21). Catalysed by beta-glucosidase: AC233_21725.
* Furfural <=> 2-Furoate. Furfural + H2O + Oxygen <=> 2-Furoate + Hydrogen peroxide (R10212). Catalysed by 5-(hydroxymethyl)furfural/furfural oxidase: AC233_23790.
* 2-Furoate <=> 2-Furoyl-CoA. ATP + 2-Furoate + CoA <=> AMP + Diphosphate + 2-Furoyl-CoA (R02986, EC 6.2.1.31). Catalysed by 2-furoate---CoA ligase: AC233_20835.
* 2-Furoyl-CoA <=> S-(5-Hydroxy-2-furoyl)-CoA. 2-Furoyl-CoA + Acceptor + H2O <=> S-(5-Hydroxy-2-furoyl)-CoA + Reduced acceptor (R02987, EC 1.3.99.8). Catalysed by 2-furoyl-CoA dehydrogenase large subunit: AC233_20850; 2-furoyl-CoA dehydrogenase FAD binding subunit: AC233_20845; 2-furoyl-CoA dehydrogenase 2Fe-2S iron sulfur subunit: AC233_20840.
* 2-Oxoglutaryl-CoA <=> 2-Oxoglutarate. 2-Oxoglutaryl-CoA + H2O <=> 2-Oxoglutarate + CoA (R10210). Catalysed by 2-oxoglutaroyl-CoA hydrolase: AC233_20830.
* 2-Dehydro-3-deoxy-L-fuconate <=> 2,4-Diketo-3-deoxy-L-fuconate. 2-Dehydro-3-deoxy-L-fuconate + NAD+ <=> 2,4-Diketo-3-deoxy-L-fuconate + NADH + H+ (R10690, EC 1.1.1.434). Catalysed by 2-dehydro-3-deoxy-L-fuconate 4-dehydrogenase: AC233_25815.
* Propan-2-ol <=> Acetone. Propan-2-ol + NAD+ <=> Acetone + NADH + H+ (R10703, EC 1.1.1.-). Catalysed by alcohol dehydrogenase: AC233_31440, AC233_33720.
* L-Rhamnose <=> L-Rhamnono-1,4-lactone. L-Rhamnose + NADP+ <=> L-Rhamnono-1,4-lactone + NADPH + H+ (R10788, EC 1.1.1.377, 1.1.1.378). Catalysed by L-rhamnose 1-dehydrogenase: AC233_21650.
* L-Allothreonine <=> L-2-Amino-3-oxobutanoic acid. L-Allothreonine + NADP+ <=> L-2-Amino-3-oxobutanoic acid + NADPH + H+ (R10851, EC 1.1.1.381). Catalysed by 3-hydroxy acid dehydrogenase / malonic semialdehyde reductase: AC233_02610.
* (S)-2-Aminobutanoate <=> 2-Oxobutanoate. (S)-2-Aminobutanoate + 2-Oxoglutarate <=> 2-Oxobutanoate + L-Glutamate (R10991, EC 2.6.1.42). Catalysed by branched-chain amino acid aminotransferase: AC233_14900.
* (S)-2-Aminobutanoate <=> gamma-L-Glutamyl-L-2-aminobutyrate. ATP + L-Glutamate + (S)-2-Aminobutanoate <=> ADP + Orthophosphate + gamma-L-Glutamyl-L-2-aminobutyrate (R10993, EC 6.3.2.2). Catalysed by glutamate---cysteine ligase: AC233_01480, AC233_17920.
* gamma-L-Glutamyl-L-2-aminobutyrate <=> Ophthalmate. ATP + gamma-L-Glutamyl-L-2-aminobutyrate + Glycine <=> ADP + Orthophosphate + Ophthalmate (R10994, EC 6.3.2.3). Catalysed by glutathione synthase: AC233_01485.
* L-Rhamnose <=> L-Rhamnono-1,4-lactone. L-Rhamnose + NAD+ <=> L-Rhamnono-1,4-lactone + NADH + H+ (R10995, EC 1.1.1.378). Catalysed by L-rhamnose 1-dehydrogenase: AC233_21650.
* Oxamate <=> Oxalate. Oxamate + H2O <=> Oxalate + Ammonia (R11617, EC 3.5.1.126). Catalysed by oxamate amidohydrolase: AC233_05055.
* H. pylori KDO2-lipid IVA <=> Stearoyl-KDO2-lipid IVA. Octadecanoyl-[acyl-carrier protein] + H. pylori KDO2-lipid IVA <=> Stearoyl-KDO2-lipid IVA + Acyl-carrier protein (R12193, EC 2.3.1.-). Catalysed by Kdo2-lipid IVA lauroyltransferase/acyltransferase: AC233_00695, AC233_04775.
* Acyl-[acyl-carrier protein] <=> Acyl phosphate. Acyl-[acyl-carrier protein] + Orthophosphate <=> Acyl phosphate + Acyl-carrier protein (R12240, EC 2.3.1.274). Catalysed by phosphate acyltransferase: AC233_13090.
* Daidzin <=> Daidzein. Daidzin + H2O <=> Daidzein + beta-D-Glucose (R13051, EC 3.2.1.21). Catalysed by beta-glucosidase: AC233_21725.
* Acyl-[acyl-carrier protein] + Malonyl-[acyl-carrier protein] <=> 3-Oxoacyl-[acyl-carrier protein] + CO2 + Acyl-carrier protein (R02768, EC 2.3.1.179, 2.3.1.41). Catalysed by 3-oxoacyl-[acyl-carrier-protein] synthase I: AC233_13715, AC233_13735; 3-oxoacyl-[acyl-carrier-protein] synthase II: AC233_13065, AC233_13720.

Other genes on the map:
* AC233_16180: ubiquinol-cytochrome C reductase [K00411; EC 7.1.1.8]
* AC233_16175: cytochrome B [K00412]
* AC233_16170: cytochrome C [K00413]
* AC233_14240: aminotransferase [K00507; EC 1.14.19.1]
* AC233_17660: ATP synthase F0F1 subunit A [K02108]
* AC233_31555: ATP synthase F0F1 subunit A [K02108]
* AC233_17650: ATP synthase subunit B [K02109]
* AC233_31565: ATP synthase F0 subunit B [K02109]
* AC233_17655: ATP synthase F0F1 subunit C [K02110]
* AC233_31560: ATP F0F1 synthase subunit C [K02110]
* AC233_17640: ATP F0F1 synthase subunit alpha [K02111; EC 7.1.2.2, 7.2.2.1]
* AC233_31570: ATP F0F1 synthase subunit alpha [K02111; EC 7.1.2.2, 7.2.2.1]
* AC233_17630: ATP synthase F0F1 subunit beta [K02112; EC 7.1.2.2, 7.2.2.1]
* AC233_31535: ATP F0F1 synthase subunit beta [K02112; EC 7.1.2.2, 7.2.2.1]
* AC233_17645: ATP synthase F0F1 subunit delta [K02113]
* AC233_17625: ATP synthase F0F1 subunit epsilon [K02114]
* AC233_31540: ATP synthase F0F1 subunit epsilon [K02114]
* AC233_17635: ATP F0F1 synthase subunit gamma [K02115]
* AC233_31575: ATP synthase F1 subunit gamma [K02115]
* AC233_01585: cytochrome C oxidase assembly protein [K02258]
* AC233_01575: cytochrome oxidase subunit I [K02274; EC 7.1.1.9]
* AC233_01895: cytochrome C oxidase subunit I [K02274; EC 7.1.1.9]
* AC233_04755: cytochrome C oxidase [K02274; EC 7.1.1.9]
* AC233_08720: cytochrome C oxidase [K02274; EC 7.1.1.9]
* AC233_23140: cytochrome C oxidase [K02274; EC 7.1.1.9]
* AC233_01570: cytochrome C oxidase [K02275; EC 7.1.1.9]
* AC233_01900: cytochrome C oxidase subunit II [K02275; EC 7.1.1.9]
* AC233_04750: cytochrome C oxidase subunit II [K02275; EC 7.1.1.9]
* AC233_08725: cytochrome C [K02275; EC 7.1.1.9]
* AC233_23135: cytochrome C oxidase subunit II [K02275; EC 7.1.1.9]
* AC233_01595: MFS transporter [K02276; EC 7.1.1.9]
* AC233_04760: cytochrome C oxidase subunit III [K02276; EC 7.1.1.9]
* AC233_08715: cytochrome C oxidase subunit I [K02276; EC 7.1.1.9]
* AC233_23145: cytochrome C oxidase subunit III [K02276; EC 7.1.1.9]
* AC233_22845: hypothetical protein [K02299]
* AC233_22840: cytochrome C oxidase subunit III [K02300]
* AC233_28975: ribose ABC transporter [K02431; EC 5.1.3.29]
* AC233_11210: ferredoxin [K02639]
* AC233_21500: ferredoxin [K02639]
* AC233_03450: glycosyl transferase family 1 [K02841; EC 2.4.99.23]
* AC233_17510: ADP-heptose--LPS heptosyltransferase [K02841; EC 2.4.99.23]
* AC233_14910: ADP-heptose--LPS heptosyltransferase [K02843; EC 2.4.99.24]
* AC233_15820: cell division protein [K03587; EC 3.4.16.4]
* AC233_24020: cell division protein [K03587; EC 3.4.16.4]
* AC233_15525: peptidoglycan transglycosylase [K03814; EC 2.4.99.28]
* AC233_25195: pyridine nucleotide-disulfide oxidoreductase [K03885; EC 1.6.5.9]
* AC233_25525: pyridine nucleotide-disulfide oxidoreductase [K03885; EC 1.6.5.9]
* AC233_08325: penicillin-binding protein [K05366; EC 2.4.99.28, 3.4.16.4]
* AC233_08970: penicillin-binding protein [K05366; EC 2.4.99.28, 3.4.16.4]
* AC233_16475: penicillin-binding protein [K05366; EC 2.4.99.28, 3.4.16.4]
* AC233_00555: penicillin-binding protein [K05515; EC 3.4.16.4]
* AC233_01340: cytochrome C550 [K07258; EC 3.4.16.4]
* AC233_14840: D-alanyl-D-alanine carboxypeptidase [K07259; EC 3.4.16.4, 3.4.21.-]
* AC233_00920: cytochrome C [K08738]
* AC233_03680: cytochrome C [K08738]
* AC233_04770: cytochrome C [K08738]
* AC233_31290: cytochrome C [K08738]
* AC233_21965: calcium incorporation protein MxaA [K16256]
* AC233_21960: MxaC [K16257]
* AC233_21955: MxaK [K16258]
* AC233_21950: MxaL [K16259]
* AC233_01010: N-acylglucosamine 2-epimerase [K29027; EC 5.3.1.7]
* AC233_32740: hydrolase [K29029; EC 5.3.2.2]
* AC233_20815: (S)-2-hydroxy-acid oxidase [K29125; EC 1.1.5.15]

Name of this pathway: Metabolic pathways - Burkholderia sp. HB1
KEGG pathway buq01100

Modules complete in this genome:
* Valine/isoleucine biosynthesis, pyruvate => valine / 2-oxobutanoate => isoleucine (M00019)
* Serine biosynthesis, glycerate-3P => serine (M00020)
* Shikimate pathway, phosphoenolpyruvate + erythrose-4P => chorismate (M00022)
* Tryptophan biosynthesis, chorismate => tryptophan (M00023)
* Phenylalanine biosynthesis, chorismate => phenylpyruvate => phenylalanine (M00024)
* Tyrosine biosynthesis, chorismate => HPP => tyrosine (M00025)
* GABA (gamma-Aminobutyrate) shunt (M00027)
* Tetrahydrofolate biosynthesis, GTP => THF (M00126)
* Histidine biosynthesis, PRPP => histidine (M00026)
* Ornithine biosynthesis, glutamate => ornithine (M00028)
* Pyrimidine degradation, uracil => beta-alanine, thymine => 3-aminoisobutanoate (M00046)
* De novo purine biosynthesis, PRPP + glutamine => IMP (M00048)
* Adenine ribonucleotide biosynthesis, IMP => ADP,ATP (M00049)
* Guanine ribonucleotide biosynthesis, IMP => GDP,GTP (M00050)
* Pyrimidine ribonucleotide biosynthesis, UMP => UDP/UTP,CDP/CTP (M00052)
* Deoxyribonucleotide biosynthesis, ADP/GDP/CDP/UDP => dATP/dGTP/dCTP/dUTP (M00053)
* beta-Oxidation, acyl-CoA synthesis (M00086)
* CMP-KDO biosynthesis, ribulose-5P => CMP-KDO (M00063)
* Tyrosine degradation, tyrosine => homogentisate (M00044)
* Histidine degradation, histidine => N-formiminoglutamate => glutamate (M00045)
* NADH:quinone oxidoreductase, prokaryotes (M00144)
* Succinate dehydrogenase, prokaryotes (M00149)
* Citrate cycle, first carbon oxidation, oxaloacetate => 2-oxoglutarate (M00010)
* Citrate cycle, second carbon oxidation, 2-oxoglutarate => oxaloacetate (M00011)
* Glyoxylate cycle (M00012)
* Glycolysis, core module involving three-carbon compounds (M00002)
* Gluconeogenesis, oxaloacetate => fructose-6P (M00003)
* Pentose phosphate pathway (Pentose phosphate cycle) (M00004)
* PRPP biosynthesis, ribose-5P => PRPP (M00005)
* Pentose phosphate pathway, oxidative phase, glucose-6P => ribulose-5P (M00006)
* NAD biosynthesis, aspartate => quinolinate => NAD (M00115)
* Ubiquinone biosynthesis, prokaryotes, chorismate (+ polyprenyl-PP) => ubiquinol (M00117)
* Glutathione biosynthesis, glutamate => glutathione (M00118)
* Pantothenate biosynthesis, valine/L-aspartate => pantothenate (M00119)
* Pentose phosphate pathway, non-oxidative phase, fructose-6P => ribose-5P (M00007)
* Entner-Doudoroff pathway, glucose-6P => glyceraldehyde-3P + pyruvate (M00008)
* Citrate cycle (TCA cycle, Krebs cycle) (M00009)
* Proline biosynthesis, glutamate => proline (M00015)
* Lysine biosynthesis, succinyl-DAP pathway, aspartate => lysine (M00016)
* Threonine biosynthesis, aspartate => homoserine => threonine (M00018)
* Coenzyme A biosynthesis, pantothenate => CoA (M00120)
* Heme biosynthesis, plants and bacteria, glutamate => heme (M00121)
* Cobalamin biosynthesis, cobyrinate a,c-diamide => cobalamin (M00122)
* Biotin biosynthesis, pimeloyl-ACP/CoA => biotin (M00123)
* Homoprotocatechuate degradation, homoprotocatechuate => 2-oxohept-3-enedioate (M00533)
* Cytochrome bc1 complex respiratory unit (M00151)
* Cytochrome c oxidase, prokaryotes (M00155)
* UDP-Glc biosynthesis, Glc => UDP-Glc (M00549)
* Galactonate degradation, De Ley-Doudoroff pathway, galactonate => glycerate-3P (M00552)
* Betaine biosynthesis, choline => betaine (M00555)
* Glycine cleavage system (M00621)
* Cytochrome o ubiquinol oxidase (M00417)
* Dissimilatory nitrate reduction, nitrate => ammonia (M00530)
* Trehalose biosynthesis, D-glucose-1P => trehalose (M00565)
* Catechol ortho-cleavage, catechol => 3-oxoadipate (M00568)
* Isoleucine biosynthesis, threonine => 2-oxobutanoate => isoleucine (M00570)
* Catechol meta-cleavage, catechol => acetyl-CoA / 4-methylcatechol => propanoyl-CoA (M00569)
* F-type ATPase, prokaryotes and chloroplasts (M00157)
* Phosphate acetyltransferase-acetate kinase pathway, acetyl-CoA => acetate (M00579)
* Leucine biosynthesis, 2-oxoisovalerate => 2-oxoisocaproate (M00432)
* Fatty acid biosynthesis, initiation (M00082)
* Fatty acid biosynthesis, elongation (M00083)
* CAM (Crassulacean acid metabolism), dark (M00168)
* Pyruvate oxidation, pyruvate => acetyl-CoA (M00307)
* beta-Oxidation (M00087)
* Phosphatidylethanolamine (PE) biosynthesis, PA => PS => PE (M00093)
* Salicylate degradation, salicylate => gentisate (M00638)
* Reductive pentose phosphate cycle (Calvin cycle) (M00165)
* Arginine biosynthesis, ornithine => arginine (M00844)
* dTDP-L-Rha biosynthesis, Glc-1P => dTDP-L-Rha (M00793)
* Glycogen biosynthesis, glucose-1P => glycogen/starch (M00854)
* Arginine succinyltransferase pathway, arginine => glutamate (M00879)
* Lipoic acid biosynthesis, plants and bacteria, octanoyl-ACP => dihydrolipoyl-E2/H (M00881)
* Molybdenum cofactor biosynthesis, GTP => molybdenum cofactor (M00880)
* Pyrimidine deoxyribonucleotide biosynthesis, UDP => dTTP (M00938)
* Betaine degradation, bacteria, betaine => pyruvate (M00975)
* Hydroxyproline degradation, trans-4-hydroxy-L-proline => 2-oxoglutarate (M00948)
* Proline degradation, proline => glutamate (M00970)
* Guanine ribonucleotide degradation, GMP => Urate (M00959)
* UDP-GlcNAc biosynthesis, prokaryotes, Fru-6P => UDP-GlcNAc (M00909)
* Adenine ribonucleotide degradation, AMP => Urate (M00958)
* Ectoine degradation, ectoine => aspartate (M00919)
* UDP-MurNAc biosynthesis, Fru-6P => UDP-MurNAc (M00995)
* GDP-L-Fuc biosynthesis, GDP-Man => GDP-L-Fuc (M01016)
* PreQ1 biosynthesis, GTP => 7-Aminomethyl-7-deazaguanine (M00988)
* UDP-MurNAc biosynthesis, anhMurNAc => UDP-MurNAc (M00996)
* Methylcitrate cycle (M00982)
* GDP-Man biosynthesis, Fru-6P => GDP-Man (M01000)
* GDP-6-deoxy-Tal biosynthesis, GDP-Man => GDP-6-deoxy-Tal (M01019)

Related pathways:
* Glycolysis / Gluconeogenesis; Citrate cycle (TCA cycle); Pentose phosphate pathway; Pentose and glucuronate interconversions; Fructose and mannose metabolism; Galactose metabolism; Ascorbate and aldarate metabolism; Fatty acid biosynthesis; Fatty acid degradation; Steroid biosynthesis; Ubiquinone and other terpenoid-quinone biosynthesis; Oxidative phosphorylation; Arginine biosynthesis; Purine metabolism; Pyrimidine metabolism; Alanine, aspartate and glutamate metabolism; Glycine, serine and threonine metabolism; Monobactam biosynthesis; Cysteine and methionine metabolism; Valine, leucine and isoleucine degradation; Valine, leucine and isoleucine biosynthesis; Lysine biosynthesis; Lysine degradation; Arginine and proline metabolism; Carbapenem biosynthesis; Histidine metabolism; Tyrosine metabolism; Phenylalanine metabolism; Chlorocyclohexane and chlorobenzene degradation; Benzoate degradation; Fluorobenzoate degradation; Furfural degradation; Tryptophan metabolism; Phenylalanine, tyrosine and tryptophan biosynthesis; Novobiocin biosynthesis; beta-Alanine metabolism; Taurine and hypotaurine metabolism; Phosphonate and phosphinate metabolism; Selenocompound metabolism; Cyanoamino acid metabolism; D-Amino acid metabolism; Glutathione metabolism; Starch and sucrose metabolism; Amino sugar and nucleotide sugar metabolism; Streptomycin biosynthesis; Polyketide sugar unit biosynthesis; Acarbose and validamycin biosynthesis; Lipopolysaccharide biosynthesis; O-Antigen nucleotide sugar biosynthesis; Exopolysaccharide biosynthesis; Peptidoglycan biosynthesis; Teichoic acid biosynthesis; Glycerolipid metabolism; Inositol phosphate metabolism; Glycerophospholipid metabolism; Ether lipid metabolism; alpha-Linolenic acid metabolism; Pyruvate metabolism; Dioxin degradation; Xylene degradation; Toluene degradation; Polycyclic aromatic hydrocarbon degradation; Chloroalkane and chloroalkene degradation; Naphthalene degradation; Aminobenzoate degradation; Glyoxylate and dicarboxylate metabolism; Nitrotoluene degradation; Propanoate metabolism; Ethylbenzene degradation; Styrene degradation; Butanoate metabolism; C5-Branched dibasic acid metabolism; One carbon pool by folate; Methane metabolism; Carbon fixation by Calvin cycle; Other carbon fixation pathways; Thiamine metabolism; Riboflavin metabolism; Vitamin B6 metabolism; Nicotinate and nicotinamide metabolism; Pantothenate and CoA biosynthesis; Biotin metabolism; Lipoic acid metabolism; Folate biosynthesis; Atrazine degradation; Porphyrin metabolism; Terpenoid backbone biosynthesis; Limonene degradation; Carotenoid biosynthesis; Pinene, camphor and geraniol degradation; Sesquiterpenoid and triterpenoid biosynthesis; Nitrogen metabolism; Sulfur metabolism; Caprolactam degradation; Degradation of flavonoids; Steroid degradation; Biosynthesis of various alkaloids; Biosynthesis of various antibiotics; Biosynthesis of various plant secondary metabolites; Biosynthesis of unsaturated fatty acids
